One subsystem of AGORA2 Escherichia coli KTE226, a genome-scale metabolic model of Escherichia coli KTE226, version 2.01: 31 reactions and 40 genes.

1. acyl-CoA dehydrogenase (Isobutiryl-CoA), EC 1.3.8.1
   2 isobutyryl-CoA(4-) + O2 -> 2 2-Methylprop-2-enoyl-CoA + 2 Water  (cytosol)
   Genes: A17Q_RS18820

2. (2S)-alpha-Leucine 2,3-aminomutase
   L-leucine <-> (3R)-beta-Leucine  (cytosol)
   Genes: A17Q_RS08420

3. dihydroxy-acid dehydratase (2,3-dihydroxy-3-methylbutanoate), EC 4.2.1.9
   (R)-2,3-Dihydroxy-3-methylbutanoate -> 3-methyl-2-oxobutanoate + Water  (cytosol)
   Genes: 1181772.3.4198.peg or 1181772.3.4871.peg

4. 3-methyl-2-oxobutanoate synthase, EC 2.3.3.13, 4.1.3.12
   3-Carboxy-3-hydroxy-4-methylpentanoate + Coenzyme A + proton <-> 3-methyl-2-oxobutanoate + Acetyl-CoA + Water  (cytosol)
   Genes: 1181772.3.125.peg

5. Valine Transaminase, EC 2.6.1.42, 2.6.1.6
   2-Oxoglutarate + L-valine <-> 3-methyl-2-oxobutanoate + L-glutamate  (cytosol)
   Genes: 1181772.3.4197_18.peg

6. Valine-pyruvate aminotransferase, reversible, EC 2.6.1.66
   Pyruvate + L-valine <-> 3-methyl-2-oxobutanoate + L-alanine  (cytosol)
   Genes: 1181772.3.3986.peg

7. Isoleucine Transaminase, EC 2.6.1.42
   2-Oxoglutarate + L-isoleucine <-> 3-methyl-2-oxopentanoate + L-glutamate  (cytosol)
   Genes: 1181772.3.4197_18.peg

8. 2-oxoisovalerate dehydrogenase (acylating; 3-methyl-2-oxopentanoate), EC 1.2.1.25
   3-methyl-2-oxopentanoate + Coenzyme A + Nicotinamide adenine dinucleotide -> 2-methylbutanoyl-CoA(4-) + Carbon dioxide + Nicotinamide adenine dinucleotide - reduced  (cytosol)

9. (S)-2-methylbutanoyl-CoA:oxygen 2,3-oxidoreductase, EC 1.3.8.1
   2 2-methylbutanoyl-CoA(4-) + O2 -> 2 2-methylcrotonoyl-CoA(4-) + 2 Water  (cytosol)
   Genes: A17Q_RS18820

10. Leucine Transaminase, EC 2.6.1.42, 2.6.1.6, 2.6.1.67
   2-Oxoglutarate + L-leucine <-> 4-methyl-2-oxopentanoate + L-glutamate  (cytosol)
   Genes: 1181772.3.4197_18.peg

11. 2-oxoisovalerate dehydrogenase (acylating; 4-methyl-2-oxopentaoate), EC 1.2.1.25
   4-methyl-2-oxopentanoate + Coenzyme A + Nicotinamide adenine dinucleotide <-> Carbon dioxide + Isovaleryl-CoA + Nicotinamide adenine dinucleotide - reduced  (cytosol)

12. 3 hydroxyisobutyrate dehydrogenase, EC 1.1.1.31
   3-hydroxy-2-methylpropanoate + Nicotinamide adenine dinucleotide -> 2-methyl-3-oxopropanoate + proton + Nicotinamide adenine dinucleotide - reduced  (cytosol)
   Genes: A17Q_RS08075 or A17Q_RS00175

13. (2R,3S)-3-methylmalate:NAD+ oxidoreductase
   D-erythro-3-Methylmalate + Nicotinamide adenine dinucleotide -> 2-Oxobutanoate + Carbon dioxide + Nicotinamide adenine dinucleotide - reduced  (cytosol)
   Genes: 1181772.3.124.peg

14. (S)-2-Aceto-2-hydroxybutanoate pyruvate-lyase (carboxylating), EC 2.2.1.6
   2-Oxobutanoate + Hydroxy ethyl Thiamin diphosphate <-> (S)-2-Aceto-2-hydroxybutanoate + Thiamine diphosphate  (cytosol)
   Genes: 1181772.3.129_6.peg or 1181772.3.130_7.peg or 1181772.3.4111_7.peg or 1181772.3.4112_6.peg or 1181772.3.4195_6.peg or 1181772.3.4196_7.peg or 1181772.3.4353_7.peg

15. (S)-2-Aceto-2-hydroxybutanoate isomerase, EC 1.1.1.86, 5.4.99.3
   (S)-2-Aceto-2-hydroxybutanoate <-> (R)-3-Hydroxy-3-methyl-2-oxopentanoate  (cytosol)
   Genes: (WP_000024951.1 or A17Q_RS00630) or (WP_000024951.1 or A17Q_RS00630)

16. (R)-2,3-Dihydroxy-3-methylpentanoate:NADP+ oxidoreductase, EC 1.1.1.86
   (R)-2,3-Dihydroxy-3-methylpentanoate + Nicotinamide adenine dinucleotide phosphate <-> (R)-3-Hydroxy-3-methyl-2-oxopentanoate + proton + Nicotinamide adenine dinucleotide phosphate - reduced  (cytosol)
   Genes: (A17Q_RS00630 or WP_000024951.1) or (A17Q_RS00630 or WP_000024951.1)

17. ketol-acid reductoisomerase (2-Acetolactate), EC 1.1.1.86
   (S)-2-Aceto-2-hydroxybutanoate + proton + Nicotinamide adenine dinucleotide phosphate - reduced <-> (R)-2,3-Dihydroxy-3-methylpentanoate + Nicotinamide adenine dinucleotide phosphate  (cytosol)
   Genes: 1181772.3.4201.peg

18. Dihydroxy-acid dehydratase (2,3-dihydroxy-3-methylpentanoate), EC 4.2.1.9
   (R)-2,3-Dihydroxy-3-methylpentanoate -> 3-methyl-2-oxopentanoate + Water  (cytosol)
   Genes: 1181772.3.4198.peg or 1181772.3.4871.peg

19. pyruvatethiamin diphosphate acetaldehydetransferase, EC 2.2.1.6
   proton + Pyruvate + Thiamine diphosphate -> Carbon dioxide + Hydroxy ethyl Thiamin diphosphate  (cytosol)
   Genes: ((A17Q_RS0123395 or A17Q_RS00655 or A17Q_RS22650 or A17Q_RS0123400 or WP_001252744.1 or A17Q_RS01100) and (A17Q_RS00660 or A17Q_RS22655 or A17Q_RS01095)) or A17Q_RS22460 or (WP_001315617.1 or WP_000168476.1 or WP_000751634.1)

20. 2-Acetolactate pyruvate-lyase (carboxylating), EC 2.2.1.6
   (S)-2-Acetolactate + Thiamine diphosphate <-> Hydroxy ethyl Thiamin diphosphate + Pyruvate  (cytosol)
   Genes: 1181772.3.129_6.peg or 1181772.3.130_7.peg or 1181772.3.4111_7.peg or 1181772.3.4112_6.peg or 1181772.3.4195_6.peg or 1181772.3.4196_7.peg or 1181772.3.4353_7.peg

21. acetolactate synthase, EC 2.2.1.6
   proton + 2 Pyruvate -> (S)-2-Acetolactate + Carbon dioxide  (cytosol)
   Genes: WP_001315617.1 or WP_000168476.1 or WP_000751634.1

22. (S)-2-Acetolactate isomerase, EC 5.4.99.3, 1.1.1.86
   (S)-2-Acetolactate <-> 2-Oxo-3-hydroxyisovalerate  (cytosol)
   Genes: 1181772.3.4201.peg

23. ketol-acid reductoisomerase (2,3-dihydroxy-3-methylbutanoate), EC 1.1.1.86
   (R)-2,3-Dihydroxy-3-methylbutanoate + Nicotinamide adenine dinucleotide phosphate <-> 2-Oxo-3-hydroxyisovalerate + proton + Nicotinamide adenine dinucleotide phosphate - reduced  (cytosol)
   Genes: 1181772.3.4201.peg

24. ketol-acid reductoisomerase (2,3-dihydroxy-3-methylbutanoate), EC 1.1.1.86
   (R)-2,3-Dihydroxy-3-methylbutanoate + Nicotinamide adenine dinucleotide phosphate <-> (S)-2-Acetolactate + proton + Nicotinamide adenine dinucleotide phosphate - reduced  (cytosol)
   Genes: 1181772.3.4201.peg

25. Lipoamide synthase, EC 1.2.4.1
   S-Acetyldihydrolipoamide + Thiamine diphosphate -> Hydroxy ethyl Thiamin diphosphate + lipoamide  (cytosol)
   Genes: A17Q_RS22460

26. 3-isopropylmalate dehydrogenase (EC 1.1.1.85)
   3-Carboxy-2-hydroxy-4-methylpentanoate + Nicotinamide adenine dinucleotide <-> 3-Carboxy-4-methyl-2-oxopentanoate + proton + Nicotinamide adenine dinucleotide - reduced  (cytosol)
   Genes: 1181772.3.124.peg

27. 2-Oxo-4-methyl-3-carboxypentanoate decarboxylation, EC 1.1.1.85
   3-Carboxy-4-methyl-2-oxopentanoate + proton -> 4-methyl-2-oxopentanoate + Carbon dioxide  (cytosol)

28. 3-isopropylmalate dehydratase, EC 4.2.1.33
   3-Carboxy-2-hydroxy-4-methylpentanoate <-> 2-Isopropylmaleate + Water  (cytosol)
   Genes: 1181772.3.122_16.peg or 1181772.3.123_15.peg

29. 2-isopropylmalate hydratase, EC 4.2.1.33
   2-Isopropylmaleate + Water <-> 3-Carboxy-3-hydroxy-4-methylpentanoate  (cytosol)
   Genes: 1181772.3.122_16.peg or 1181772.3.123_15.peg

30. 2-Methylacetyl-CoA thiolase, EC 2.3.1.16
   2-methylacetoacetyl-CoA(4-) + Coenzyme A -> Acetyl-CoA + Propanoyl-CoA  (cytosol)
   Genes: WP_000438745.1 or A17Q_RS08070 or A17Q_RS00180 or WP_000531944.1

31. (2R,3S)-2-methylmalyl-CoA hydro-lyase (2-methylfumaryl-CoA-forming)
   L-erythro-3-Methylmalyl-CoA <-> Water + proton + Mesaconyl-CoA  (cytosol)
   Genes: A17Q_RS08075 or WP_001059069.1 or A17Q_RS00175

Genes: A17Q_RS00630, WP_000024951.1, 1181772.3.125.peg, 1181772.3.129_6.peg, 1181772.3.130_7.peg, 1181772.3.4111_7.peg, 1181772.3.4112_6.peg, 1181772.3.4195_6.peg, 1181772.3.4196_7.peg, 1181772.3.4353_7.peg, WP_001315617.1, WP_000168476.1, WP_000751634.1, A17Q_RS0123395, A17Q_RS00655, A17Q_RS22650, A17Q_RS0123400, WP_001252744.1, A17Q_RS01100, A17Q_RS00660, A17Q_RS22655, A17Q_RS01095, A17Q_RS22460, A17Q_RS18820, 1181772.3.4201.peg, A17Q_RS08420, 1181772.3.4198.peg, 1181772.3.4871.peg, A17Q_RS08075, A17Q_RS00175, 1181772.3.4197_18.peg, 1181772.3.124.peg, 1181772.3.122_16.peg, 1181772.3.123_15.peg, WP_000438745.1, A17Q_RS08070, A17Q_RS00180, WP_000531944.1, WP_001059069.1, 1181772.3.3986.peg

Subsystem: Valine, leucine, and isoleucine metabolism